Cardiolipin Biosynthesis CL(15:0/a-15:0/16:0/19:0) (SMP0662836)

Organism: Rattus norvegicus
Category: Metabolite Pathway / Metabolic
Propagated by homology from SMP0222322

Summary:
Cardiolipin (CL) is an important component of the inner mitochondrial membrane where it constitutes about 20% of the total lipid composition. It is essential for the optimal function of numerous enzymes that are involved in mitochondrial energy metabolism (Wikipedia). Cardiolipin biosynthesis occurs mainly in the mitochondria, but there also exists an alternative synthesis route for CDP-diacylglycerol that takes place in the endoplasmic reticulum. This second route may supplement this pathway. All membrane-localized enzymes are coloured dark green in the image. First, dihydroxyacetone phosphate (or glycerone phosphate) from glycolysis is used by the cytosolic enzyme glycerol-3-phosphate dehydrogenase [NAD(+)] to synthesize sn-glycerol 3-phosphate. Second, the mitochondrial outer membrane enzyme glycerol-3-phosphate acyltransferase esterifies an acyl-group to the sn-1 position of sn-glycerol 3-phosphate to form 1-acyl-sn-glycerol 3-phosphate (lysophosphatidic acid or LPA). Third, the enzyme 1-acyl-sn-glycerol-3-phosphate acyltransferase converts LPA into phosphatidic acid (PA or 1,2-diacyl-sn-glycerol 3-phosphate) by esterifying an acyl-group to the sn-2 position of the glycerol backbone. PA is then transferred to the inner mitochondrial membrane to continue cardiolipin synthesis. Fourth, magnesium-dependent phosphatidate cytidylyltransferase catalyzes the conversion of PA into CDP-diacylglycerol. Fifth, CDP-diacylglycerol--glycerol-3-phosphate 3-phosphatidyltransferase synthesizes phosphatidylglycerophosphate (PGP). Sixth, phosphatidylglycerophosphatase and protein-tyrosine phosphatase dephosphorylates PGP to form phosphatidylglycerol (PG). Last, cardiolipin synthase catalyzes the synthesis of cardiolipin by transferring a phosphatidyl group from a second CDP-diacylglycerol to PG. It requires a divalent metal cation cofactor.

References:
PMID 15057822, PMID 22673903, PMID 15489334, PMID 15632090